DrugDeletion (sysbiolux/ISB705MetabolicNetworkModeling): Vitamin D metabolism
Organism: Homo sapiens
4 reactions and 2 genes.

- Oxygen + H+ + NADPH + Calcidiol -> H2O + NADP+ + (24R)-24,25-Dihydroxycalciol in the mitochondrion. 24R-Vitamin D-25-Hydroxylase (D3) (EC 1.14.13.126), encoded by CYP24A1. PMID 15358094, 8266831. based on Vitamins, G.F.M. Ball,2004, Blackwell publishing, 1st ed (book) pg.196 IT; RE2240M
- Oxygen + H+ + NADPH + 25-Hydroxyvitamin D2 -> H2O + NADP+ + 1-Alpha,25-Dihydroxyvitamin D2 in the mitochondrion. 1-Alpha-Vitamin D-25-Hydroxylase (D2), encoded by CYP27B1. PMID 14671156, 9333115. based on Vitamins, G.F.M. Ball,2004, Blackwell publishing, 1st ed (book) pg.196 IT
- Oxygen + H+ + NADPH + Calcidiol -> H2O + NADP+ + Calcitriol in the mitochondrion. 1-Alpha-Vitamin D-25-Hydroxylase (D3), encoded by CYP27B1. PMID 14671156, 9333115. based on Vitamins, G.F.M. Ball,2004, Blackwell publishing, 1st ed (book) pg.196 IT
- Cholesta-5,7-Dien-3Beta-Ol <-> Previtamin D3 in the cytosol. Previtamin D3 Formation, no gene assigned. PMID 6281884. This reaction takes place in skin and needs UV 290-305. based on Vitamins, G.F.M. Ball,2004, Blackwell publishing, 1st ed (book) pg.194 IT

Genes: CYP24A1, CYP27B1